Threonine degradation in Salinibacter ruber DSM 13855
Subsystem of Salinibacter ruber DSM 13855 SEED model (ModelSEED/ProjectNotebooks), a genome-scale metabolic model of Salinibacter ruber DSM 13855. It holds 3 reactions and 3 genes.

1. L-Threonine acetaldehyde-lyase, EC 4.1.2.5
   L-Threonine ⇌ Glycine + Acetaldehyde  (cytosol)
   Genes: peg.1341

2. Succinyl-CoA:glycine C-succinyl-transferase(decarboxylating), EC 2.3.1.29
   Acetyl-CoA + Glycine ⇌ CoA + L-2-Amino-acetoacetate  (cytosol)
   Genes: peg.347

3. L-Threonine:NAD+ oxidoreductase, EC 1.1.1.103
   NAD + L-Threonine ⇌ NADH + H+ + L-2-Amino-acetoacetate  (cytosol)
   Genes: peg.348